A KEGG organism pathway
Organism: Helicobacter pylori HUP-B14 (Prokaryotes > Bacteria > Campylobacterota > Helicobacter)
Genes are placed on KEGG's reference pathway by orthology. The organism may not use every step.

Reactions:
  2-Hydroxymuconate <=> gamma-Oxalocrotonate (R03966, EC 5.3.2.6). Catalysed by 4-oxalocrotonate tautomerase: HPB14_04495.
  Acetoacetyl-CoA => Acetyl-CoA. 2 Acetyl-CoA <=> CoA + Acetoacetyl-CoA (R00238, EC 2.3.1.9). Catalysed by acetyl-CoA C-acetyltransferase: HPB14_03240.

This pathway is Benzoate degradation - Helicobacter pylori HUP-B14.
KEGG pathway hcn00362
Class: Metabolism > Xenobiotics biodegradation and metabolism
